Aliivibrio_salmonicida_A_A32_bc76_testmultiplegenomes (TheMEMOLab/SalmonMicrobialGenomeAtlas_SMGA): Glycerophospholipid metabolism
Organism: Aliivibrio salmonicida
5 reactions and 6 genes.
The model file names no subsystems; reactions are grouped by the subsystem or pathway that their identifiers have in BiGG, VMH, KEGG or MetaCyc, so a group may be only a fragment of its pathway.

1. sn Glycero 3 phosphocholine glycerophosphohydrolase (R_rxn00758), EC 3.1.4.2, 3.1.4.46
   H2O + Sn-Glycero-3-phosphocholine -> H+ + Glycerol 3-phosphate + Choline  (cytosol)
   Genes: Aliivibrio_salmonicida_A_A32_bc76__testmultiplegenomes.RAST.CDS.3656

2. sn Glycerol 3 phosphate NAD plus 2 oxidoreductase (R_rxn00611), EC 1.1.1.8, 1.1.1.94
   NAD+ + Glycerol 3-phosphate <-> H+ + NADH + Dihydroxyacetone phosphate  (cytosol)
   Genes: Aliivibrio_salmonicida_A_A32_bc76__testmultiplegenomes.RAST.CDS.2616

3. sn Glycerol 3 phosphate NADP plus 2 oxidoreductase (R_rxn00612), EC 1.1.1.94
   NADP+ + Glycerol 3-phosphate <-> H+ + NADPH + Dihydroxyacetone phosphate  (cytosol)
   Genes: Aliivibrio_salmonicida_A_A32_bc76__testmultiplegenomes.RAST.CDS.2616

4. sn Glycerol 3 phosphate acceptor 2 oxidoreductase (R_rxn00616), EC 1.1.5.3, 1.1.99.5
   H+ + FAD + Glycerol 3-phosphate <-> FADH2 + Dihydroxyacetone phosphate  (cytosol)
   Genes: Aliivibrio_salmonicida_A_A32_bc76__testmultiplegenomes.RAST.CDS.3597 or Aliivibrio_salmonicida_A_A32_bc76__testmultiplegenomes.RAST.CDS.3598 or (Aliivibrio_salmonicida_A_A32_bc76__testmultiplegenomes.RAST.CDS.3605 or Aliivibrio_salmonicida_A_A32_bc76__testmultiplegenomes.RAST.CDS.3604)

5. sn Glycero 3 phosphoethanolamine glycerophosphohydrolase (R_rxn01073), EC 3.1.4.2, 3.1.4.46
   H2O + Sn-Glycero-3-phosphoethanolamine -> H+ + Glycerol 3-phosphate + Ethanolamine  (cytosol)
   Genes: Aliivibrio_salmonicida_A_A32_bc76__testmultiplegenomes.RAST.CDS.3656